764299.3 (emmamglass/ProbioticsAndWomensHealth): Thiamine metabolism
Organism: Streptococcus ictaluri 707-05
3 reactions and 3 genes.
The model file names no subsystems; reactions are grouped by the subsystem or pathway that their identifiers have in BiGG, VMH, KEGG or MetaCyc, so a group may be only a fragment of its pathway.
The model names genes by KEGG entries, such as sds:SDEG_1946. These are probably homologs, not this organism's own genes.

1. Rxnqt-4191.D, EC 3.1.3.-, 3.1.3.100, 3.1.3.2
   Thiamine phosphate + H2O → Thiamin + Phosphate + H+  (cytosol)
   Genes: sds:SDEG_1946 or psuu:Psuf_007680

2. Thiamine Pyrophosphokinase, EC 2.7.6.2
   ATP + Thiamin ⇌ AMP + TPP + H+  (cytosol)
   Genes: soz:Spy49_0225

3. Thiamin Diphosphate Phosphohydrolase, EC 3.6.1.15
   TPP + H2O ⇌ Phosphate + H+ + Thiamine phosphate  (cytosol)
   Genes: sds:SDEG_1946 or psuu:Psuf_007680